AGORA2 Escherichia coli P0304777 4: Glycolysis/gluconeogenesis
Organism: Escherichia coli P0304777 4
32 reactions and 41 genes.

reaction | equation | compartment | EC | gene rule | PMID
6PHBG: 6-phospho-beta-glucosidase | H2O + Salicin 6-phosphate → 2-(Hydroxymethyl)phenol + D-Glucose 6-phosphate | cytosol | 3.2.1.86 | ECP03047774_RS20245 or ECP03047774_RS15740 or ECP03047774_RS08175 | -
G6PI: alpha-D-Glucose 6-phosphate ketol-isomerase | D-Glucose 6-phosphate ⇌ beta-D-glucose 6-phosphate | cytosol | 5.3.1.9 | ECP03047774_RS21885 | -
G6PI3: beta-D-Glucose 6-phosphate ketol-isomerase | beta-D-glucose 6-phosphate ⇌ D-Fructose 6-phosphate | cytosol | 5.3.1.9 | ECP03047774_RS21885 | -
PFK: Phosphofructokinase | ATP + D-Fructose 6-phosphate → ADP + D-Fructose 1,6-bisphosphate + H+ | cytosol | 2.7.1.11 | 1116166.3.1819_23.peg or 1116166.3.4209_22.peg | -
FBA: Fructose-Bisphosphate Aldolase | D-Fructose 1,6-bisphosphate ⇌ Dihydroxyacetone phosphate + Glyceraldehyde 3-phosphate | cytosol | 4.1.2.13 | 1116166.3.2224_4.peg or 1116166.3.3137_5.peg | -
TPI: Triose-Phosphate Isomerase | Dihydroxyacetone phosphate ⇌ Glyceraldehyde 3-phosphate | cytosol | 5.3.1.1 | 1116166.3.4213_45.peg | -
GAPD: Glyceraldehyde-3-Phosphate Dehydrogenase | Glyceraldehyde 3-phosphate + NAD+ + phosphate ⇌ 3-Phospho-D-glyceroyl phosphate + H+ + NADH | cytosol | 1.2.1.12, 1.2.1.59 | 1116166.3.1495_11.peg | -
ACYP: Acylphosphatase | 3-Phospho-D-glyceroyl phosphate + H2O → 3-Phospho-D-glycerate + H+ + phosphate | cytosol | 3.6.1.7 | ECP03047774_RS05015 | -
PGK: Phosphoglycerate Kinase | 3-Phospho-D-glycerate + ATP ⇌ 3-Phospho-D-glyceroyl phosphate + ADP | cytosol | 2.7.2.3 | 1116166.3.3138_30.peg | -
PGM: Phosphoglycerate Mutase | D-Glycerate 2-phosphate ⇌ 3-Phospho-D-glycerate | cytosol | 5.4.2.1, 5.4.2.11, 5.4.2.12 | 1116166.3.3851_34.peg or 1116166.3.4805_33.peg or 1116166.3.720_33.peg | -
FBP: Fructose-Bisphosphatase | D-Fructose 1,6-bisphosphate + H2O → D-Fructose 6-phosphate + phosphate | cytosol | 3.1.3.11 | 1116166.3.3147_10.peg or 1116166.3.4219_10.peg or 1116166.3.4549_8.peg | -
PGI: Glucose-6-Phosphate Isomerase | D-Glucose 6-phosphate ⇌ D-Fructose 6-phosphate | cytosol | 5.3.1.9 | 1116166.3.4327_27.peg | -
PGMT: Phosphoglucomutase | D-Glucose 1-phosphate ⇌ D-Glucose 6-phosphate | cytosol | 5.4.2.2, 5.4.2.5, 5.4.2.8 | ECP03047774_RS03230 | -
6PHBG2: Salicin 6 phosphate glucohydrolase | H2O + Salicin 6-phosphate → 2-(Hydroxymethyl)phenol + beta-D-glucose 6-phosphate | cytosol | 3.2.1.86 | ECP03047774_RS14630 or (ECP03047774_RS15740 or ECP03047774_RS08175 or ECP03047774_RS20245) | -
AB6PGH: Arbutin 6-phosphate glucohydrolase | Arbutin 6-phosphate + H2O → D-Glucose 6-phosphate + Hydroquinone | cytosol | 3.2.1.86 | ECP03047774_RS08175 or ECP03047774_RS15740 or ECP03047774_RS20245 | -
AB6PGH2: Arbutin 6-phosphate glucohydrolase | Arbutin 6-phosphate + H2O → beta-D-glucose 6-phosphate + Hydroquinone | cytosol | 3.2.1.86 | ECP03047774_RS14630 or (ECP03047774_RS20245 or ECP03047774_RS15740 or ECP03047774_RS08175) | -
ACS: Acetyl Coenzyme A Synthetase | Acetate + ATP + CoA → Acetyl-CoA + AMP + Diphosphate | cytosol | 6.2.1.1 | ECP03047774_RS22125 | -
PDHbr: pyruvate dehydrogenase (dihydrolipoamide) reversible | S-Acetyldihydrolipoamide + CoA ⇌ Acetyl-CoA + dihydrolipoamide | cytosol | 2.3.1.12 | ECP03047774_RS00590 | -
PDHc: pyruvate dehydrogenase (dihydrolipoamide dehydrogenase) | dihydrolipoamide + NAD+ → H+ + lipoamide + NADH | cytosol | 1.8.1.4 | ECP03047774_RS00595 or ECP03047774_RS00595 or ECP03047774_RS01455 | -
ALCD2x: alcohol dehydrogenase (ethanol) | Ethanol + NAD+ ⇌ Acetaldehyde + H+ + NADH | cytosol | 1.1.1.1, 1.1.1.71 | ECP03047774_RS23175 or ECP03047774_RS01560 or ECP03047774_RS07880 or ECP03047774_RS19295 or ECP03047774_RS06745 | -
BGLA1: 6-phospho-beta-glucosidase | 6-Phospho-beta-D-glucosyl-(1,4)-D-glucose + H2O → D-Glucose 6-phosphate + D-glucose | cytosol | 3.2.1.86 | ECP03047774_RS15740 or ECP03047774_RS08175 or ECP03047774_RS20245 | -
GALM1r: aldose 1-epimerase (glucose), reversible | beta D-glucose ⇌ D-glucose | cytosol | 5.1.3.3 | ECP03047774_RS03565 | -
HEX1: Hexokinase (D-Glucose:ATP) | ATP + D-glucose → ADP + D-Glucose 6-phosphate + H+ | cytosol | 2.7.1.1, 2.7.1.2 | ECP03047774_RS12730 | -
ENO: Enolase | D-Glycerate 2-phosphate ⇌ H2O + Phosphoenolpyruvate | cytosol | 4.2.1.11 | 1116166.3.2966_3.peg | -
PYK: Pyruvate Kinase | ADP + H+ + Phosphoenolpyruvate → ATP + Pyruvate | cytosol | 2.7.1.40 | 1116166.3.1770_36.peg or 1116166.3.1957_36.peg | -
LDH_L: L-Lactate Dehydrogenase | L-lactate + NAD+ ⇌ H+ + NADH + Pyruvate | cytosol | 1.1.1.27 | ECP03047774_RS19410 | -
PPS: phosphoenolpyruvate synthase | ATP + H2O + Pyruvate → AMP + 2 H+ + Phosphoenolpyruvate + phosphate | cytosol | 2.7.9.2 | ECP03047774_RS09115 | -
FRUK: fructose-1-phosphate kinase | ATP + D-Fructose 1-phosphate → ADP + D-Fructose 1,6-bisphosphate + H+ | cytosol | 2.7.1.56 | ECP03047774_RS11685 and unknown gene | -
G1PPi: Glucose-1-phosphatase, irreversible | D-Glucose 1-phosphate + H2O → D-glucose + phosphate | cytosol | - | ECP03047774_RS05190 | -
GLGC: glucose-1-phosphate adenylyltransferase | ATP + D-Glucose 1-phosphate + H+ → ADP alpha-D-glucoside(2-) + Diphosphate | cytosol | 2.7.7.27 | ECP03047774_RS18370 and unknown gene | -
HEXb: ATPD-glucose 6-phosphotransferase | ATP + beta D-glucose → ADP + beta-D-glucose 6-phosphate + H+ | cytosol | 2.7.1.1 | ECP03047774_RS12730 | -
PFK_2: Phosphofructokinase | ATP + D-Tagatose 6-phosphate → ADP + H+ + D-Tagatose 1,6-biphosphate | cytosol | 2.7.1.11 | (unknown gene and ECP03047774_RS11685) or ECP03047774_RS21240 | -